Cardiolipin Biosynthesis CL(20:3(11Z,14Z,17Z)/14:0/18:2(9Z,12Z)/16:0) (SMP0671981)

Organism: Rattus norvegicus
Category: Metabolite Pathway / Metabolic
Propagated by homology from SMP0229053

Summary:
Cardiolipin (CL) is an important component of the inner mitochondrial membrane where it constitutes about 20% of the total lipid composition. It is essential for the optimal function of numerous enzymes that are involved in mitochondrial energy metabolism (Wikipedia). Cardiolipin biosynthesis occurs mainly in the mitochondria, but there also exists an alternative synthesis route for CDP-diacylglycerol that takes place in the endoplasmic reticulum. This second route may supplement this pathway. All membrane-localized enzymes are coloured dark green in the image. First, dihydroxyacetone phosphate (or glycerone phosphate) from glycolysis is used by the cytosolic enzyme glycerol-3-phosphate dehydrogenase [NAD(+)] to synthesize sn-glycerol 3-phosphate. Second, the mitochondrial outer membrane enzyme glycerol-3-phosphate acyltransferase esterifies an acyl-group to the sn-1 position of sn-glycerol 3-phosphate to form 1-acyl-sn-glycerol 3-phosphate (lysophosphatidic acid or LPA). Third, the enzyme 1-acyl-sn-glycerol-3-phosphate acyltransferase converts LPA into phosphatidic acid (PA or 1,2-diacyl-sn-glycerol 3-phosphate) by esterifying an acyl-group to the sn-2 position of the glycerol backbone. PA is then transferred to the inner mitochondrial membrane to continue cardiolipin synthesis. Fourth, magnesium-dependent phosphatidate cytidylyltransferase catalyzes the conversion of PA into CDP-diacylglycerol. Fifth, CDP-diacylglycerol--glycerol-3-phosphate 3-phosphatidyltransferase synthesizes phosphatidylglycerophosphate (PGP). Sixth, phosphatidylglycerophosphatase and protein-tyrosine phosphatase dephosphorylates PGP to form phosphatidylglycerol (PG). Last, cardiolipin synthase catalyzes the synthesis of cardiolipin by transferring a phosphatidyl group from a second CDP-diacylglycerol to PG. It requires a divalent metal cation cofactor.

References:
PMID 15057822, PMID 22673903, PMID 15489334, PMID 15632090